One subsystem of L.1528 (cdanielmachado/yeast_36_strains), a genome-scale metabolic model of Saccharomyces cerevisiae S288C: 11 reactions and 14 genes.
The model file names no subsystems; reactions are grouped by the subsystem or pathway that their identifiers have in BiGG, VMH, KEGG or MetaCyc, so a group may be only a fragment of its pathway.

1. Alanine glyoxylate aminotransferase  irreversible, EC 2.6.1.44
   L-Alanine + Glyoxylate → Glycine + Pyruvate  (cytosol)
   Genes: AGX1 [YFL030W]

2. Glycine hydroxymethyltransferase, reversible, EC 2.1.2.1
   L-Serine + 5,6,7,8-Tetrahydrofolate ⇌ Glycine + H2O + 5,10-Methylenetetrahydrofolate  (cytosol)
   Genes: SHM2 [YLR058C]

3. Glycine cleavage complex  lipoamide   mitochondrial, EC 1.8.1, 1.8.1.4
   Dihydrolipoamide + NAD+ ⇌ H+ + Lipoamide + NADH  (mitochondria)
   Genes: GCV1 [YDR019C] and GCV2 [YMR189W] and GCV3 [YAL044C] and LPD1 [YFL018C]

4. Glycine C-acetyltransferase, EC 2.3.1.29, 2.3.1.37
   L-2-Amino-3-oxobutanoate + CoA → Acetyl-CoA + Glycine  (cytosol)

5. Glycine cleavage system  mitochondrial, EC 1.4.4.2, 1.8.1.4, 2.1.2.10
   Glycine + NAD+ + 5,6,7,8-Tetrahydrofolate → CO2 + 5,10-Methylenetetrahydrofolate + NADH + Ammonium  (mitochondria)
   Genes: GCV3 [YAL044C] and GCV1 [YDR019C] and GCV2 [YMR189W] and LPD1 [YFL018C]

6. Homoserine dehydrogenase  NADH   irreversible, EC 1.1.1.3
   L-Aspartate 4-semialdehyde + H+ + NADH → L-Homoserine + NAD+  (cytosol)
   Genes: HOM6 [YJR139C]

7. Phosphoglycerate dehydrogenase, EC 1.1.1.95
   3-Phospho-D-glycerate + NAD+ → 3-Phosphohydroxypyruvate + H+ + NADH  (cytosol)
   Genes: SER3 [YER081W] or SER33 [YIL074C]

8. Phosphoserine transaminase, EC 2.6.1.52
   3-Phosphohydroxypyruvate + L-Glutamate → 2-Oxoglutarate + O-Phospho-L-serine  (cytosol)
   Genes: SER1 [YOR184W]

9. Phosphoserine phosphatase (L-serine), EC 3.1.3.3
   H2O + O-Phospho-L-serine → Phosphate + L-Serine  (cytosol)
   Genes: SER2 [YGR208W]

10. L-serine dehydrogenase, EC 1.1.1.276
   NADP+ + L-Serine ⇌ 2-Aminomalonate semialdehyde + H+ + NADPH  (cytosol)
   Genes: ORA1 [YMR226C]

11. L-serine deaminase, EC 4.3.1.15, 4.3.1.17, 4.3.1.19
   L-Serine → Ammonium + Pyruvate  (cytosol)
   Genes: CHA1 [YCL064C] or SDL1 [YIL167W]

Subsystem: Glycine and Serine Metabolism